Reactions with no subsystem in an organism or community that the file does not name (part 5 of 5)
Subsystem of model_updatedBiggDatabase (BioSystemsUM/bit-analysis), a genome-scale metabolic model of an organism or community that the file does not name. It holds 699 reactions and 354 genes.

543. 0.01d12dg LLA c+0.16pg LLA c→0.1612dgr LLA c+0.01LTA LLA c (LTAS_LLA__cytop)
   0.01 d12dg LLA c Diglucosyl 1 2 diacylglycerol + 0.16 pg LLA c Phospatidylglycerol Lactis specific → 0.16 12dgr LLA c 1 2 diacylglycerol lactis specific + 0.01 LTA LLA c Lipoteichoic acid n16 Lactis specific  (cytosol)

544. clpn140 p+h2o p→h p+pa140 p+pg140 p (CLPNH140pp__cytop)
   clpn140 p Cardiolipin (tetratetradecanoyl, n-C14:0) + h2o p H2O H2O → pa140 p 1,2-ditetradecanoyl-sn-glycerol 3-phosphate + pg140 p Phosphatidylglycerol (ditetradecanoyl, n-C14:0) + h p H+  (periplasm)

545. 14.0pa140 p+76.0pa160 p+4.0pa161 p+2.0pa180 p+3.0pa181 p⇌2.0pa2 ST p (pa2_ST__cytop)
   2 pa180 p 1,2-dioctadecanoyl-sn-glycerol 3-phosphate + 14 pa140 p 1,2-ditetradecanoyl-sn-glycerol 3-phosphate + 4 pa161 p 1,2-dihexadec-9-enoyl-sn-glycerol 3-phosphate + 3 pa181 p 1,2-dioctadec-11-enoyl-sn-glycerol 3-phosphate + 76 pa160 p 1,2-dihexadecanoyl-sn-glycerol 3-phosphate ⇌ 2 pa2_ST_p_Membrane phosphatidate mixture  (periplasm)

546. 14.0pg140 p+76.0pg160 p+4.0pg161 p+2.0pg180 p+3.0pg181 p⇌2.0pg2 ST p (pg2_ST__cytop)
   4 pg161 p Phosphatidylglycerol (dihexadec-9-enoyl, n-C16:1) + 76 pg160 p Phosphatidylglycerol (dihexadecanoyl, n-C16:0) + 3 pg181 p Phosphatidylglycerol (dioctadec-11-enoyl, n-C18:1) + 14 pg140 p Phosphatidylglycerol (ditetradecanoyl, n-C14:0) + 2 pg180 p Phosphatidylglycerol (dioctadecanoyl, n-C18:0) ⇌ 2 pg2_ST_p_Membrane phosphatidylglycerol mixture  (periplasm)

547. thr L c→acald c+gly c (THRA__cytop), EC 4.1.2.5, 4.1.2.48
   thr L c L-Threonine → acald c Acetaldehyde + gly c Glycine  (cytosol)
   Genes: NP_218285 or NP_216057

548. h2o c+rhcys c→hcys L c+rib D c (RHCYS__cytop), EC 4.4.1.21
   rhcys c S-Ribosyl-L-homocysteine + h2o c H2O H2O → hcys L c L-Homocysteine + rib D c D-Ribose  (cytosol)

549. h2o c+uri c→rib D c+ura c (URIH__cytop), EC 3.2.2.3
   uri c Uridine + h2o c H2O H2O → rib D c D-Ribose + ura c Uracil  (cytosol)
   Genes: NP_216438

550. acmum6p c+h2o c→acgam6p c+lac D c (ACM6PH__cytop), EC 4.2.1.126
   h2o c H2O H2O + acmum6p c N-acetylmuramate 6-phosphate → lac D c D-Lactate + acgam6p c N-Acetyl-D-glucosamine 6-phosphate  (cytosol)

551. acgam6p c+h2o c→ac c+gam6p c (AGDC__cytop), EC 3.5.1.25
   h2o c H2O H2O + acgam6p c N-Acetyl-D-glucosamine 6-phosphate → ac c Acetate + gam6p c D-Glucosamine 6-phosphate  (cytosol)
   Genes: NP_217698

552. h2o p+lcts p→gal p+glc D p (LACZpp__cytop), EC 3.2.1.108, 3.2.1.23
   lcts p Lactose C12H22O11 + h2o p H2O H2O → gal p D-Galactose + glc D p D-Glucose  (periplasm)
   Genes: NP_216582

553. asp L c→fum c+nh4 c (ASPT__cytop), EC 4.3.1.1
   asp L c L-Aspartate → fum c Fumarate + nh4 c Ammonium  (cytosol)
   Genes: NP_218435

554. h2o p+murein4p4p p→ala D p+murein4p3p p (MLDCP1Bpp__cytop), EC 3.4.17.13
   h2o p H2O H2O + murein4p4p p Two linked disacharide tetrapeptide murein units (uncrosslinked, middle of chain) → ala D p D-Alanine + murein4p3p p Two linked disacharide tetrapeptide and tripeptide murein units (uncrosslinked, middle of chain)  (periplasm)

555. h2o p+murein4p3p p→ala D p+murein3p3p p (MLDCP2Bpp__cytop), EC 3.4.17.13
   murein4p3p p Two linked disacharide tetrapeptide and tripeptide murein units (uncrosslinked, middle of chain) + h2o p H2O H2O → ala D p D-Alanine + murein3p3p p Two linked disacharide tripeptide murein units (uncrosslinked, middle of chain)  (periplasm)

556. h2o c+pap c→amp c+pi c (BPNT__cytop), EC 3.1.3.97, 3.1.3.7
   pap c Adenosine 3',5'-bisphosphate + h2o c H2O H2O → amp c AMP C10H12N5O7P + pi c Phosphate  (cytosol)

557. fadh2 c+2.0fe3hox c→fad c+2.0fe2 c+2.0fe3hox un c+2.0h c (FE3HOXR1__cytop)
   fadh2 c Flavin adenine dinucleotide reduced + 2 fe3hox c Fe(III)hydroxamate → 2 h c H+ + fad c Flavin adenine dinucleotide oxidized + 2 fe2 c Fe2+ mitochondria + 2 fe3hox un c Fe(III)hydoxamate, unloaded  (cytosol)

558. prfp c⇌prlp c (PRMICI__cytop), EC 5.3.1.16
   prfp c 1-(5-Phosphoribosyl)-5-[(5-phosphoribosylamino)methylideneamino]imidazole-4-carboxamide ⇌ prlp c 5-[(5-phospho-1-deoxyribulos-1-ylamino)methylideneamino]-1-(5-phosphoribosyl)imidazole-4-carboxamide  (cytosol)
   Genes: NP_218060

559. h2o c+urcan c⇌4izp c (URCN__cytop), EC 4.2.1.49
   urcan c Urocanate C6H5N2O2 + h2o c H2O H2O → 4izp c 4-Imidazolone-5-propanoate  (cytosol) Closed in the default model.

560. dcacoa c+h2o c→coa c+dca c+h c (FACOAE100__cytop), EC 3.1.2.2
   dcacoa c Decanoyl-CoA (n-C10:0CoA) + h2o c H2O H2O → h c H+ + dca c Decanoate (n-C10:0) + coa c Coenzyme A  (cytosol)
   Genes: NP_217276 or YP_177694

561. adp c+ib p c→atp c+2mpa c (ACKVAL__cytop)
   adp c ADP C10H12N5O10P2 + ib p c Isobutyryl phosphate → 2mpa c 2 methylpropanoic acid + atp c ATP C10H12N5O13P3  (cytosol)
   Genes: NP_215963

562. gtp c+h2o c→cpmp c+ppi c (CPMPS__cytop), EC 4.1.99.18
   h2o c H2O H2O + gtp c GTP C10H12N5O14P3 → ppi c Diphosphate + cpmp c Cyclic pyranopterin monophosphate  (cytosol)
   Genes: NP_217834 and NP_216491 and NP_218021 and NP_218183 and NP_215962

563. h2o c+progly c→gly c+pro L c (AMPTASEPG__cytop)
   progly c L-Prolinylglycine + h2o c H2O H2O → pro L c L-Proline + gly c Glycine  (cytosol)
   Genes: NP_217785

564. 2dr5p c→acald c+g3p c (DRPA__cytop), EC 4.1.2.4
   2dr5p c 2-Deoxy-D-ribose 5-phosphate → acald c Acetaldehyde + g3p c Glyceraldehyde 3-phosphate  (cytosol)
   Genes: NP_215634

565. pg160 c+glyceryl prolpp c→2agpg160 c+diglyceride prolpp c (PROLPPOATPG160__cytop)
   glyceryl prolpp c Glyceryl Braun prolipoprotein + pg160 c Phosphatidylglycerol (dihexadecanoyl, n-C16:0) → diglyceride prolpp c Diglyceride Braun prolipoprotein + 2agpg160 c 2-Acyl-sn-glycero-3-phosphoglycerol (n-C16:0)  (cytosol)

566. 2.0arbtn fe3 c+fadh2 c→2.0arbtn c+fad c+2.0fe2 c+2.0h c (ARBTNR1__cytop)
   2 arbtn fe3 c Aerobactin + fadh2 c Flavin adenine dinucleotide reduced → 2 h c H+ + fad c Flavin adenine dinucleotide oxidized + 2 arbtn c Aerobactin minus Fe3 + 2 fe2 c Fe2+ mitochondria  (cytosol)

567. atp c+a gal D c→adp c+gal1p c+h c (GALK2__cytop)
   a gal D c Alpha D galactose + atp c ATP C10H12N5O13P3 → adp c ADP C10H12N5O10P2 + h c H+ + gal1p c Alpha-D-Galactose 1-phosphate  (cytosol)
   Genes: NP_214687

568. atp c+thmmp c→adp c+thmpp c (TMPK__cytop), EC 2.7.4.16
   thmmp c Thiamin monophosphate + atp c ATP C10H12N5O13P3 → adp c ADP C10H12N5O10P2 + thmpp c Thiamine diphosphate  (cytosol)

569. gtp c+3.0h2o c→for c+2.0h c+ppi c+25dhpp c (GTPCII__cytop)
   3 h2o c H2O H2O + gtp c GTP C10H12N5O14P3 → for c Formate + 2 h c H+ + ppi c Diphosphate + 25dhpp c 2 5 Diamino 6 hydroxy 4 5 phosphoribosylamino pyrimidine C9H14N5O8P  (cytosol)
   Genes: NP_215411 or NP_215917

570. dhor S c+q8 c→orot c+q8h2 c (DHORD2__cytop)
   dhor S c (S)-Dihydroorotate + q8 c Ubiquinone-8 → q8h2 c Ubiquinol-8 + orot c Orotate C5H3N2O4  (cytosol)
   Genes: NP_216238

571. ckdo c+phphhlipa c→cmp c+h c+icolipa c (MOAT3C_2__cytop)
   phphhlipa c Phospho-heptosyl-phospho-heptosyl-heptosyl-kdo2-lipidA + ckdo c CMP-3-deoxy-D-manno-octulosonate → icolipa c Inner core oligosaccharide lipid A (E coli) + h c H+ + cmp c CMP C9H12N3O8P  (cytosol)

572. h2o c+occoa c→coa c+h c+octa c (FACOAE80__cytop)
   occoa c Octanoyl-CoA (n-C8:0CoA) + h2o c H2O H2O → octa c Octanoate (n-C8:0) + h c H+ + coa c Coenzyme A  (cytosol)
   Genes: NP_217276 or YP_177694

573. ddcacoa c+h2o c→coa c+ddca c+h c (FACOAE120__cytop), EC 3.1.2.2
   ddcacoa c Dodecanoyl-CoA (n-C12:0CoA) + h2o c H2O H2O → h c H+ + ddca c Dodecanoate (n-C12:0) + coa c Coenzyme A  (cytosol)
   Genes: NP_217276 or YP_177694

574. LalaDgluMdapDala p+h2o p→LalaDgluMdap p+ala D p (4PCPpp__cytop)
   LalaDgluMdapDala p L-alanine-D-glutamate-meso-2,6-diaminoheptanedioate-D-alanine + h2o p H2O H2O → ala D p D-Alanine + LalaDgluMdap p L-alanine-D-glutamate-meso-2,6-diaminoheptanedioate  (periplasm)

575. 2thdeacp c⇌2chdeacp c (FABM1__cytop)
   2thdeacp c Trans Hexadec 2 enoyl acyl carrier protein ⇌ 2chdeacp c Cis Hexadec 2 enoyl acyl carrier protein  (cytosol)

576. 2.0fe3hox c+fmnh2 c→2.0fe2 c+2.0fe3hox un c+fmn c+2.0h c (FE3HOXR2__cytop)
   fmnh2 c Reduced FMN + 2 fe3hox c Fe(III)hydroxamate → 2 h c H+ + fmn c FMN C17H19N4O9P + 2 fe2 c Fe2+ mitochondria + 2 fe3hox un c Fe(III)hydoxamate, unloaded  (cytosol)

577. odecoa c→od2coa c (CTECOAI8_copy2__cytop), EC 5.3.3.8
   odecoa c Octadecenoyl-CoA (n-C18:1CoA) → od2coa c Trans-Octadec-2-enoyl-CoA  (cytosol)
   Genes: YP_178004

578. d5kgp c→dhap c+msa c (D5KGPA__cytop), EC 4.1.2.29
   d5kgp c 2-Deoxy-5-keto-D-gluconic acid 6-phosphate → dhap c Dihydroxyacetone phosphate + msa c Malonate semialdehyde  (cytosol)

579. clpn181 p+h2o p→h p+pa181 p+pg181 p (CLPNH181pp__cytop)
   clpn181 p Cardiolipin (tetraoctadec-11-enoyl, n-C18:1) + h2o p H2O H2O → pg181 p Phosphatidylglycerol (dioctadec-11-enoyl, n-C18:1) + pa181 p 1,2-dioctadec-11-enoyl-sn-glycerol 3-phosphate + h p H+  (periplasm)

580. fadh2 c+2.0feenter c→2.0enter c+fad c+2.0fe2 c+2.0h c (FEENTERR1__cytop)
   2 feenter c Fe-enterobactin + fadh2 c Flavin adenine dinucleotide reduced → 2 h c H+ + 2 enter c Enterochelin + fad c Flavin adenine dinucleotide oxidized + 2 fe2 c Fe2+ mitochondria  (cytosol)

581. h2o c+malt c→2.0glc D c (MALT__cytop), EC 3.2.1.20
   h2o c H2O H2O + malt c Maltose C12H22O11 → 2 glc D c D-Glucose  (cytosol)
   Genes: NP_217990

582. gdpmann c→gdpddman c+h2o c (GMAND__cytop), EC 4.2.1.47
   gdpmann c GDP-D-mannose → gdpddman c GDP-4-dehydro-6-deoxy-D-mannose + h2o c H2O H2O  (cytosol)
   Genes: NP_218371

583. gdpddman c→gdpofuc c (GDMANE__cytop)
   gdpddman c GDP-4-dehydro-6-deoxy-D-mannose → gdpofuc c GDP-4-oxo-L-fucose  (cytosol)
   Genes: YP_177870

584. glcur1p p+h2o p→glcur p+pi p (GUR1PPpp__cytop)
   glcur1p p D-Glucuronate 1-phosphate + h2o p H2O H2O → glcur p D-Glucuronate + pi p Phosphate  (periplasm)

585. 4ahmmp c+atp c→4ampm c+adp c+h c (HMPK1__cytop), EC 2.7.1.49
   4ahmmp c 4-Amino-5-hydroxymethyl-2-methylpyrimidine + atp c ATP C10H12N5O13P3 → adp c ADP C10H12N5O10P2 + h c H+ + 4ampm c 4-Amino-2-methyl-5-phosphomethylpyrimidine  (cytosol)
   Genes: NP_216390

586. murein5p5p5p p→2.0ala D p+murein5px4px4p p (MCTP2App__cytop)
   murein5p5p5p p Three linked disacharide pentapeptide murein units (uncrosslinked, middle of chain) → 2 ala D p D-Alanine + murein5px4px4p p Three disacharide linked murein units (pentapeptide crosslinked tetrapeptide (A2pm->D-ala) tetrapeptide corsslinked tetrapeptide (A2pm->D-ala)) (middle of chain)  (periplasm)
   Genes: NP_217351

587. 2.0cpgn c+fadh2 c→2.0cpgn un c+fad c+2.0fe2 c+2.0h c (CPGNR1__cytop)
   fadh2 c Flavin adenine dinucleotide reduced + 2 cpgn c Coprogen → 2 h c H+ + fad c Flavin adenine dinucleotide oxidized + 2 fe2 c Fe2+ mitochondria + 2 cpgn un c Coprogen unloaded (no Fe(III))  (cytosol)

588. h2o c+uLa4fn c→for c+uLa4n c (UPLA4FNF__cytop)
   uLa4fn c Undecaprenyl phosphate-4-amino-4-formyl-L-arabinose + h2o c H2O H2O → for c Formate + uLa4n c Undecaprenyl phosphate-4-amino-4-deoxy-L-arabinose  (cytosol)

589. acgam1p p+h2o p→acgam p+pi p (ACGAM1PPpp__cytop), EC 3.1.3.10
   h2o p H2O H2O + acgam1p p N-Acetyl-D-glucosamine 1-phosphate → acgam p N-Acetyl-D-glucosamine + pi p Phosphate  (periplasm)

590. acgal1p p+h2o p→acgal p+pi p (ACGAL1PPpp__cytop), EC 3.1.3.10
   h2o p H2O H2O + acgal1p p N-Acetyl-D-galactosamine 1-phosphate → acgal p N-Acetyl-D-galactosamine + pi p Phosphate  (periplasm)

591. 2.0fecrm c+rbflvrd c→2.0fe2 c+2.0fecrm un c+2.0h c+ribflv c (FECRMR3__cytop)
   rbflvrd c Reduced riboflavin + 2 fecrm c Ferrichrome → 2 h c H+ + 2 fecrm un c Ferrichrome minus Fe(III) + ribflv c Riboflavin C17H20N4O6 + 2 fe2 c Fe2+ mitochondria  (cytosol)

592. atp c+ribflv c→adp c+fmn c+h c (RBFK__cytop), EC 2.7.1.26
   ribflv c Riboflavin C17H20N4O6 + atp c ATP C10H12N5O13P3 → adp c ADP C10H12N5O10P2 + h c H+ + fmn c FMN C17H19N4O9P  (cytosol)
   Genes: NP_215702

593. 5mtr c+atp c→adp c+h c+5mdr1p c (MTRK__cytop), EC 2.7.1.100
   5mtr c 5-Methylthio-D-ribose + atp c ATP C10H12N5O13P3 → adp c ADP C10H12N5O10P2 + h c H+ + 5mdr1p c 5-Methylthio-5-deoxy-D-ribose 1-phosphate  (cytosol)

594. 5mdr1p c⇌5mdru1p c (MTRI__cytop), EC 5.3.1.23
   5mdr1p c 5-Methylthio-5-deoxy-D-ribose 1-phosphate ⇌ 5mdru1p c 5-Methylthio-5-deoxy-D-ribulose 1-phosphate  (cytosol)

595. 5mdru1p c→h2o c+dkmpp c (MDRPD__cytop), EC 4.2.1.109
   5mdru1p c 5-Methylthio-5-deoxy-D-ribulose 1-phosphate → dkmpp c 2,3-diketo-5-methylthio-1-phosphopentane + h2o c H2O H2O  (cytosol)

596. h2o c+o2 c+dkmpp c→for c+2.0h c+pi c+2kmb c (DKMPPD__cytop)
   dkmpp c 2,3-diketo-5-methylthio-1-phosphopentane + h2o c H2O H2O + o2 c O2 O2 → pi c Phosphate + for c Formate + 2 h c H+ + 2kmb c 2-keto-4-methylthiobutyrate  (cytosol)

597. g1p c⇌g6p c (PGMT__cytop), EC 5.4.2.8, 5.4.2.5, 5.4.2.2
   g1p c D-Glucose 1-phosphate ⇌ g6p c D-Glucose 6-phosphate  (cytosol)
   Genes: NP_217856 or NP_217356

598. cgly c+h2o c→cys L c+gly c (AMPTASECG__cytop), EC 3.4.13.18, 3.4.11.2, 3.4.11.1, 3.4.11.23
   cgly c Cys Gly C5H10N2O3S + h2o c H2O H2O → gly c Glycine + cys L c L-Cysteine  (cytosol)
   Genes: NP_217785

599. atp c+man c→adp c+h c+man6p c (HEX4__cytop), EC 2.7.1.1, 2.7.1.7
   man c D-Mannose + atp c ATP C10H12N5O13P3 → adp c ADP C10H12N5O10P2 + h c H+ + man6p c D-Mannose 6-phosphate  (cytosol)

600. 4abz c+6hmhptpp c→dhpt c+ppi c (DHPS2__cytop), EC 2.5.1.15
   6hmhptpp c 6-hydroxymethyl-dihydropterin pyrophosphate + 4abz c 4-Aminobenzoate → dhpt c Dihydropteroate + ppi c Diphosphate  (cytosol)
   Genes: NP_215370

601. clpn141 p+h2o p→h p+pa141 p+pg141 p (CLPNH141pp__cytop)
   h2o p H2O H2O + clpn141 p Cardiolipin (tetratetradec-7-enoyl, n-C14:1) → pa141 p 1,2-ditetradec-7-enoyl-sn-glycerol 3-phosphate + h p H+ + pg141 p Phosphatidylglycerol (ditetradec-7-enoyl, n-C14:1)  (periplasm)

602. 3c2hmp c⇌2ippm c+h2o c (IPPMIa__cytop), EC 4.2.1.33
   3c2hmp c 3-Carboxy-2-hydroxy-4-methylpentanoate ⇌ 2ippm c 2-Isopropylmaleate + h2o c H2O H2O  (cytosol)
   Genes: NP_215817 and NP_216406

603. 2ippm c+h2o c⇌3c3hmp c (IPPMIb__cytop), EC 4.2.1.33
   2ippm c 2-Isopropylmaleate + h2o c H2O H2O ⇌ 3c3hmp c 3-Carboxy-3-hydroxy-4-methylpentanoate  (cytosol)
   Genes: NP_215817 and NP_216406

604. 23dhacoa c+h2o c→3hadpcoa c (DHACOAH__cytop), EC 4.2.1.17
   23dhacoa c 2,3-dehydroadipyl-CoA + h2o c H2O H2O → 3hadpcoa c (3S)-3-Hydroxyadipyl-CoA  (cytosol)
   Genes: YP_178004

605. h2o p+murein5p5p p→alaala p+murein5p3p p (MLDCP2App__cytop), EC 3.4.17.13
   murein5p5p p Two linked disacharide pentapeptide murein units (uncrosslinked, middle of chain) + h2o p H2O H2O → murein5p3p p Two linked disacharide pentapeptide and tripeptide murein units (uncrosslinked, middle of chain) + alaala p D-Alanyl-D-alanine  (periplasm)

606. h2o c+tdecoa c→coa c+h c+ttdcea c (FACOAE141__cytop)
   tdecoa c Tetradecenoyl-CoA (n-C14:1CoA) + h2o c H2O H2O → h c H+ + ttdcea c Tetradecenoate (n-C14:1) + coa c Coenzyme A  (cytosol)
   Genes: NP_217276 or YP_177694

607. 2dda7p c→3dhq c+pi c (DHQS__cytop), EC 4.2.3.4
   2dda7p c 2-Dehydro-3-deoxy-D-arabino-heptonate 7-phosphate → pi c Phosphate + 3dhq c 3-Dehydroquinate  (cytosol)
   Genes: NP_216969

608. h2o c+pdx5p c→pi c+pydxn c (PDXPP__cytop), EC 3.1.3.74
   pdx5p c Pyridoxine 5'-phosphate + h2o c H2O H2O → pi c Phosphate + pydxn c Pyridoxine  (cytosol)

609. fe3dhbzs c→23dhbzs c+fe3 c (FE3DHBZR__cytop)
   fe3dhbzs c Ferric 2,3-dihydroxybenzoylserine → fe3 c Iron (Fe3+) + 23dhbzs c 2,3-dihydroxybenzoylserine  (cytosol)

610. 23dhbzs c+h2o c→23dhb c+ser L c (DHBSH__cytop)
   23dhbzs c 2,3-dihydroxybenzoylserine + h2o c H2O H2O → 23dhb c 2,3-Dihydroxybenzoate + ser L c L-Serine  (cytosol)

611. atp c+ser L c+trnasecys c→amp c+ppi c+sertrna sec c (SERTRS2__cytop), EC 6.1.1.11
   ser L c L-Serine + trnasecys c TRNA(SeCys) + atp c ATP C10H12N5O13P3 → amp c AMP C10H12N5O7P + ppi c Diphosphate + sertrna sec c L-Seryl-tRNA(Sec)  (cytosol)
   Genes: YP_177813

612. ser L c→nh4 c+pyr c (SERD_L__cytop), EC 4.3.1.15, 4.3.1.19, 4.3.1.17
   ser L c L-Serine → pyr c Pyruvate + nh4 c Ammonium  (cytosol)
   Genes: NP_214912

613. atp c+tag1p D c→adp c+h c+tagdp D c (TAG1PK__cytop)
   tag1p D c D-Tagatose-1-phosphate + atp c ATP C10H12N5O13P3 → adp c ADP C10H12N5O10P2 + h c H+ + tagdp D c D-Tagatose 1,6-biphosphate  (cytosol)
   Genes: NP_216781

614. h2o c+2hh24dd c⇌24dhhed c (2HH24DDH1_copy2__cytop)
   2hh24dd c 2-Hydroxyhepta-2-4-dienedioate + h2o c H2O H2O ⇌ 24dhhed c 2,4-Dihydroxyhept-2-enedioate  (cytosol)
   Genes: NP_214899

615. h2o c+hxcoa c→coa c+h c+hxa c (FACOAE60__cytop)
   hxcoa c Hexanoyl-CoA (n-C6:0CoA) + h2o c H2O H2O → hxa c Hexanoate (n-C6:0) + h c H+ + coa c Coenzyme A  (cytosol)
   Genes: NP_217276 or YP_177694

616. clpn161 p+h2o p→h p+pa161 p+pg161 p (CLPNH161pp__cytop)
   h2o p H2O H2O + clpn161 p Cardiolipin (tetrahexadec-9-enoyl, n-C16:1) → pg161 p Phosphatidylglycerol (dihexadec-9-enoyl, n-C16:1) + pa161 p 1,2-dihexadec-9-enoyl-sn-glycerol 3-phosphate + h p H+  (periplasm)

617. h2o c+2ohed c→24dhhed c (OHEDH__cytop)
   2ohed c 2-Oxohept-3-ene-1,7-dioate + h2o c H2O H2O → 24dhhed c 2,4-Dihydroxyhept-2-enedioate  (cytosol)
   Genes: NP_214899

618. clpn180 p+h2o p→h p+pa180 p+pg180 p (CLPNH180pp__cytop)
   clpn180 p Cardiolipin (tetraoctadecanoyl, n-C18:0) + h2o p H2O H2O → pa180 p 1,2-dioctadecanoyl-sn-glycerol 3-phosphate + h p H+ + pg180 p Phosphatidylglycerol (dioctadecanoyl, n-C18:0)  (periplasm)

619. 2tocdacp c⇌2cocdacp c (FABM2__cytop)
   2tocdacp c Trans Octadec 2 enoyl acyl carrier protein ⇌ 2cocdacp c Cis Octadec 2 enoyl acyl carrier protein  (cytosol)

620. h2o p+udcpdp p→h p+pi p+udcpp p (UDCPDPpp__cytop)
   udcpdp p Undecaprenyl diphosphate + h2o p H2O H2O → h p H+ + udcpp p Undecaprenyl phosphate + pi p Phosphate  (periplasm)
   Genes: NP_216301

621. dhpmp c+h2o c→dhnpt c+pi c (DNMPPA__cytop)
   h2o c H2O H2O + dhpmp c Dihydroneopterin monophosphate → pi c Phosphate + dhnpt c Dihydroneopterin  (cytosol)

622. gtp c+h2o c→ahdt c+for c+h c (GTPCI__cytop), EC 3.5.4.16
   h2o c H2O H2O + gtp c GTP C10H12N5O14P3 → for c Formate + h c H+ + ahdt c 2-Amino-4-hydroxy-6-(erythro-1,2,3-trihydroxypropyl)dihydropteridine triphosphate  (cytosol)
   Genes: NP_215173

623. ahdt c+2.0h2o c→dhnpt c+h c+pi c+ppi c (unkFol__cytop)
   ahdt c 2-Amino-4-hydroxy-6-(erythro-1,2,3-trihydroxypropyl)dihydropteridine triphosphate + 2 h2o c H2O H2O → pi c Phosphate + h c H+ + dhnpt c Dihydroneopterin + ppi c Diphosphate  (cytosol)

624. atp c+h2o c→adp c+h c+pi c (ATPM__cytop), EC 3.6.3.50, 3.6.3.51, 3.6.3.53, 3.6.3.54, 3.6.3.52, 3.6.1.15, 3.6.3.9, 3.6.3.8, 3.6.3.6, 3.6.3.7, 3.6.3.1, 3.6.3.5, 3.6.3.3, 3.6.3.4, 3.6.3.2, 3.6.3.10, 3.6.3.11, 3.6.3.12, 3.6.3.14, 3.6.3.15, 3.6.3.16, 3.6.3.17, 3.6.3.18, 3.6.3.19, 3.6.4.8, 3.6.4.7, 3.6.4.6, 3.6.4.5, 3.6.4.9, 3.6.3.20, 3.6.4.4, 3.6.3.21, 3.6.4.3, 3.6.3.22, 3.6.4.2, 3.6.4.1, 3.6.3.23, 3.6.3.24, 3.6.3.25, 3.6.3.26, 3.6.3.27, 3.6.3.28, 3.6.3.29, 3.6.3.31, 3.6.3.30, 3.6.3.32, 3.6.3.34, 3.6.3.33, 3.6.3.35, 3.6.3.36, 3.6.3.37, 3.6.3.38, 3.6.3.39, 3.6.1.8, 3.6.1.3, 3.6.3.40, 3.6.3.41, 3.6.4.10, 3.6.3.42, 3.6.3.43, 3.6.4.11, 3.6.1.5, 3.6.3.44, 3.6.4.12, 3.6.4.13, 3.6.3.46, 3.6.3.47, 3.6.3.48, 3.6.3.49
   atp c ATP C10H12N5O13P3 + h2o c H2O H2O → pi c Phosphate + adp c ADP C10H12N5O10P2 + h c H+  (cytosol)

625. 2.0arbtn fe3 c+rbflvrd c→2.0arbtn c+2.0fe2 c+2.0h c+ribflv c (ARBTNR3__cytop)
   rbflvrd c Reduced riboflavin + 2 arbtn fe3 c Aerobactin → 2 h c H+ + ribflv c Riboflavin C17H20N4O6 + 2 arbtn c Aerobactin minus Fe3 + 2 fe2 c Fe2+ mitochondria  (cytosol)

626. adp c+iv p c→atp c+3mba c (ACKLEU__cytop)
   adp c ADP C10H12N5O10P2 + iv p c Isovaleryl phosphate → 3mba c 3 methylbutanoic acid + atp c ATP C10H12N5O13P3  (cytosol)
   Genes: NP_215963

627. atp c+gdp c⇌adp c+gtp c (NDPK1__cytop), EC 2.7.4.6
   gdp c GDP C10H12N5O11P2 + atp c ATP C10H12N5O13P3 ⇌ adp c ADP C10H12N5O10P2 + gtp c GTP C10H12N5O14P3  (cytosol)
   Genes: NP_215477 or NP_216237

628. h2o c+tdcoa c→coa c+h c+ttdca c (FACOAE140__cytop), EC 3.1.2.2
   tdcoa c Tetradecanoyl-CoA (n-C14:0CoA) + h2o c H2O H2O → h c H+ + ttdca c Tetradecanoate (n-C14:0) + coa c Coenzyme A  (cytosol)
   Genes: NP_217276 or YP_177694

629. 2.0h2o c+o2 c+urate c→alltn c+co2 c+h2o2 c (URIC__cytop), EC 1.7.3.3
   urate c Urate C5H4N4O3 + 2 h2o c H2O H2O + o2 c O2 O2 → h2o2 c Hydrogen peroxide + co2 c CO2 CO2 + alltn c Allantoin  (cytosol)

630. anhgm4p p+h2o p→ala D p+anhgm3p p (AGM4PCPpp__cytop)
   h2o p H2O H2O + anhgm4p p N-Acetyl-D-glucosamine(anhydrous)N-Acetylmuramyl-tetrapeptide → ala D p D-Alanine + anhgm3p p N-Acetyl-D-glucosamine(anhydrous)N-Acetylmuramyl-tripeptide  (periplasm)

631. 2.0fecrm c+fmnh2 c→2.0fe2 c+2.0fecrm un c+fmn c+2.0h c (FECRMR2__cytop)
   2 fecrm c Ferrichrome + fmnh2 c Reduced FMN → 2 h c H+ + 2 fecrm un c Ferrichrome minus Fe(III) + fmn c FMN C17H19N4O9P + 2 fe2 c Fe2+ mitochondria  (cytosol)

632. 2.0cpgn c+fmnh2 c→2.0cpgn un c+2.0fe2 c+fmn c+2.0h c (CPGNR2__cytop)
   fmnh2 c Reduced FMN + 2 cpgn c Coprogen → 2 h c H+ + fmn c FMN C17H19N4O9P + 2 fe2 c Fe2+ mitochondria + 2 cpgn un c Coprogen unloaded (no Fe(III))  (cytosol)

633. aact c+h2o c+o2 c→h2o2 c+mthgxl c+nh4 c (AACTOOR__cytop), EC 1.4.3.4, 1.4.3.6, 1.4.3.21
   aact c Aminoacetone + h2o c H2O H2O + o2 c O2 O2 → mthgxl c Methylglyoxal + h2o2 c Hydrogen peroxide + nh4 c Ammonium  (cytosol)

634. h2o c+mthgxl c→h c+lac D c (GLYOX3__cytop), EC 4.2.1.130
   mthgxl c Methylglyoxal + h2o c H2O H2O → h c H+ + lac D c D-Lactate  (cytosol)

635. fadh2 c+q8 c→fad c+q8h2 c (SUCD4__cytop)
   fadh2 c Flavin adenine dinucleotide reduced + q8 c Ubiquinone-8 → fad c Flavin adenine dinucleotide oxidized + q8h2 c Ubiquinol-8  (cytosol)

636. udpgal c→udpgalfur c (UDPGALM__cytop), EC 5.4.99.9
   udpgal c UDPgalactose → udpgalfur c UDP-D-galacto-1,4-furanose  (cytosol)
   Genes: NP_217859

637. athr L c→acald c+gly c (THRA2__cytop)
   athr L c L-Allo-threonine → acald c Acetaldehyde + gly c Glycine  (cytosol)
   Genes: NP_218285 or NP_216057

638. thr L c→2obut c+nh4 c (THRD_L__cytop), EC 4.3.1.19
   thr L c L-Threonine → 2obut c 2-Oxobutanoate + nh4 c Ammonium  (cytosol)
   Genes: NP_214928 or NP_215011 or NP_217017 or YP_177814 or YP_177994 or NP_217740

639. 9.8udpgal c+0.01LTAala LLA c→9.8h c+9.8udp c+0.01LTAAlaGal LLA c (GALTAL__cytop)
   9.8 udpgal c UDPgalactose + 0.01 LTAala LLA c Lipoteichoic acid n16 with 038 ala substitutions → 9.8 h c H+ + 0.01 LTAAlaGal LLA c Lipoteichoic acid n16 with 0 38 ala and 062 gal + 9.8 udp c UDP C9H11N2O12P2  (cytosol)

640. 14.0clpn140 p+76.0clpn160 p+4.0clpn161 p+2.0clpn180 p+3.0clpn181 p⇌2.0clpn2 ST p (clpn2_ST__cytop)
   3 clpn181 p Cardiolipin (tetraoctadec-11-enoyl, n-C18:1) + 76 clpn160 p Cardiolipin (tetrahexadecanoyl, n-C16:0) + 2 clpn180 p Cardiolipin (tetraoctadecanoyl, n-C18:0) + 14 clpn140 p Cardiolipin (tetratetradecanoyl, n-C14:0) + 4 clpn161 p Cardiolipin (tetrahexadec-9-enoyl, n-C16:1) ⇌ 2 clpn2_ST_p_Membrane cardiolipin mixture  (periplasm)

641. h2o c+suc6p c→pi c+sucr c (SPP__cytop), EC 3.1.3.24
   suc6p c Sucrose 6-phosphate + h2o c H2O H2O → pi c Phosphate + sucr_c_Sucrose C12H22O11  (cytosol)

642. h2o c+sucr c→fru c+glc D c (SUCR__cytop), EC 3.2.1.26, 3.2.1.20, 2.4.1.4, 2.4.1.9, 3.2.1.10, 3.2.1.48, 2.4.1.10
   sucr_c_Sucrose C12H22O11 + h2o c H2O H2O → fru c D-Fructose + glc D c D-Glucose  (cytosol)
   Genes: NP_217990

643. h2o p+murein5px3p p→murein5p3p p (MLDEP2pp__cytop)
   murein5px3p p Two disacharide linked murein units, pentapeptide corsslinked tripeptide (A2pm->A2pm) (middle of chain) + h2o p H2O H2O → murein5p3p p Two linked disacharide pentapeptide and tripeptide murein units (uncrosslinked, middle of chain)  (periplasm)

644. h2o c+tre6p c→g6p c+glc D c (TRE6PH__cytop), EC 3.2.1.122, 3.2.1.93
   tre6p c Alpha,alpha'-Trehalose 6-phosphate + h2o c H2O H2O → glc D c D-Glucose + g6p c D-Glucose 6-phosphate  (cytosol)
   Genes: NP_216925 or NP_217990

645. camp c+h2o c→amp c+h c (PDE1__cytop), EC 3.1.4.53, 3.1.4.17
   h2o c H2O H2O + camp c CAMP C10H11N5O6P → amp c AMP C10H12N5O7P + h c H+  (cytosol)

646. 2.0feenter c+fmnh2 c→2.0enter c+2.0fe2 c+fmn c+2.0h c (FEENTERR2__cytop)
   2 feenter c Fe-enterobactin + fmnh2 c Reduced FMN → 2 h c H+ + fmn c FMN C17H19N4O9P + 2 enter c Enterochelin + 2 fe2 c Fe2+ mitochondria  (cytosol)

647. pe160 c+glyceryl prolpp c→2agpe160 c+diglyceride prolpp c (PROLPPOATPE160__cytop)
   pe160 c Phosphatidylethanolamine (dihexadecanoyl, n-C16:0) + glyceryl prolpp c Glyceryl Braun prolipoprotein → diglyceride prolpp c Diglyceride Braun prolipoprotein + 2agpe160 c 2-Acyl-sn-glycero-3-phosphoethanolamine (n-C16:0)  (cytosol)

648. h2o c+0.01pa LLA c→pi c+0.0112dgr LLA c (PAP_LLA__cytop)
   0.01 pa LLA c Phosphatidic acid Lactis specific + h2o c H2O H2O → pi c Phosphate + 0.01 12dgr LLA c 1 2 diacylglycerol lactis specific  (cytosol)

649. 2.0fe3hox c+rbflvrd c→2.0fe2 c+2.0fe3hox un c+2.0h c+ribflv c (FE3HOXR3__cytop)
   rbflvrd c Reduced riboflavin + 2 fe3hox c Fe(III)hydroxamate → 2 h c H+ + ribflv c Riboflavin C17H20N4O6 + 2 fe2 c Fe2+ mitochondria + 2 fe3hox un c Fe(III)hydoxamate, unloaded  (cytosol)

650. h2o c+odecoa c→coa c+h c+ocdcea c (FACOAE181__cytop)
   h2o c H2O H2O + odecoa c Octadecenoyl-CoA (n-C18:1CoA) → h c H+ + ocdcea c Octadecenoate (n-C18:1) + coa c Coenzyme A  (cytosol)
   Genes: NP_217276 or YP_177694

651. acser c+tsul c→ac c+scys L c (SLCYSS__cytop), EC 2.5.1.47
   acser c O-Acetyl-L-serine + tsul c Thiosulfate → ac c Acetate + scys L c S-Sulfo-L-cysteine  (cytosol)
   Genes: NP_218272 or NP_215697

652. tdecoa c→td2coa c (CTECOAI6_copy2__cytop), EC 5.3.3.8
   tdecoa c Tetradecenoyl-CoA (n-C14:1CoA) → td2coa c Trans-Tetradec-2-enoyl-CoA  (cytosol)
   Genes: YP_178004

653. murein5p5p p⇌2.0peptido ST p (peptido_ST__cytop)
   murein5p5p p Two linked disacharide pentapeptide murein units (uncrosslinked, middle of chain) ⇌ 2 peptido_ST_p_Membrane murein mixture  (periplasm)

654. 14.012dgr140 p+76.012dgr160 p+4.012dgr161 p+2.012dgr180 p+3.012dgr181 p⇌2.012dgr2 ST p (12dgr2_ST__cytop)
   76 12dgr160 p 1,2-Diacyl-sn-glycerol (dihexadecanoyl, n-C16:0) + 3 12dgr181 p 1,2-Diacyl-sn-glycerol (dioctadec-11-enoyl, n-C18:1) + 14 12dgr140 p 1,2-Diacyl-sn-glycerol (ditetradecanoyl, n-C14:0) + 4 12dgr161 p 1,2-Diacyl-sn-glycerol (dihexadec-9-enoyl, n-C16:1) + 2 12dgr180 p 1,2-Diacyl-sn-glycerol (dioctadecanoyl, n-C18:0) ⇌ 2 12dgr2_ST_p_Membrane 1,2-diacylglycerol mixture  (periplasm)

655. hdcoa c→hdd2coa c (CTECOAI7_copy2__cytop), EC 5.3.3.8
   hdcoa c Hexadecenoyl-CoA (n-C16:1CoA) → hdd2coa c Trans-Hexadec-2-enoyl-CoA  (cytosol)
   Genes: YP_178004

656. 23dhmb c→3mob c+h2o c (DHAD1__cytop), EC 4.2.1.9
   23dhmb c (R)-2,3-Dihydroxy-3-methylbutanoate → 3mob c 3-Methyl-2-oxobutanoate + h2o c H2O H2O  (cytosol)
   Genes: NP_214943

657. clpn120 p+h2o p→h p+pa120 p+pg120 p (CLPNH120pp__cytop)
   h2o p H2O H2O + clpn120 p Cardiolipin (tetradodecanoyl, n-C12:0) → pa120 p 1,2-didodecanoyl-sn-glycerol 3-phosphate + h p H+ + pg120 p Phosphatidylglycerol (didodecanoyl, n-C12:0)  (periplasm)

658. atp c+app c→adp c+applp c (APPK__cytop)
   app c R-1-Amino-2-propanol + atp c ATP C10H12N5O13P3 → adp c ADP C10H12N5O10P2 + applp c D-1-Aminopropan-2-ol O-phosphate  (cytosol)

659. atp c+tag6p D c→adp c+h c+tagdp D c (PFK_2__cytop), EC 2.7.1.11, 2.7.1.144, 2.7.1.56
   atp c ATP C10H12N5O13P3 + tag6p D c D-Tagatose 6-phosphate → adp c ADP C10H12N5O10P2 + h c H+ + tagdp D c D-Tagatose 1,6-biphosphate  (cytosol)
   Genes: NP_215315

660. 2.0arbtn fe3 c+fmnh2 c→2.0arbtn c+2.0fe2 c+fmn c+2.0h c (ARBTNR2__cytop)
   2 arbtn fe3 c Aerobactin + fmnh2 c Reduced FMN → 2 h c H+ + fmn c FMN C17H19N4O9P + 2 arbtn c Aerobactin minus Fe3 + 2 fe2 c Fe2+ mitochondria  (cytosol)

661. 2ttdeacp c⇌2ctdeacp c (FABM__cytop)
   2ttdeacp c Trans Tetradec 2 enoyl acyl carrier protein ⇌ 2ctdeacp c Cis Tetradec 2 enoyl acyl carrier protein  (cytosol)

662. 14.0pe140 p+76.0pe160 p+4.0pe161 p+2.0pe180 p+3.0pe181 p⇌2.0pe2 ST p (pe2_ST__cytop)
   2 pe180 p Phosphatidylethanolamine (dioctadecanoyl, n-C18:0) + 14 pe140 p Phosphatidylethanolamine (ditetradecanoyl, n-C14:0) + 76 pe160 p Phosphatidylethanolamine (dihexadecanoyl, n-C16:0) + 3 pe181 p Phosphatidylethanolamine (dioctadec-11-enoyl, n-C18:1) + 4 pe161 p Phosphatidylethanolamine (dihexadec-9enoyl, n-C16:1) ⇌ 2 pe2_ST_p_Membrane phosphatidylethanolamine mixture  (periplasm)

663. gthrd p+h2o p→cgly p+glu L p (GTHRDHpp__cytop), EC 3.4.19.13
   gthrd p Reduced glutathione + h2o p H2O H2O → cgly p Cys Gly C5H10N2O3S + glu L p L-Glutamate  (periplasm)
   Genes: NP_216155 or YP_177997

664. h2o c+2hh24dd c→24dhhed c (2HH24DDH1_copy1__cytop)
   2hh24dd c 2-Hydroxyhepta-2-4-dienedioate + h2o c H2O H2O → 24dhhed c 2,4-Dihydroxyhept-2-enedioate  (cytosol)
   Genes: NP_214899

665. h2o c+0.01pgp LLA c→pi c+0.01pg LLA c (PGPP_LLA__cytop)
   0.01 pgp LLA c Phosphatidylglycerophosphate lactis specific + h2o c H2O H2O → pi c Phosphate + 0.01 pg LLA c Phospatidylglycerol Lactis specific  (cytosol)

666. h2o c+hdcoa c→coa c+h c+hdcea c (FACOAE161__cytop)
   h2o c H2O H2O + hdcoa c Hexadecenoyl-CoA (n-C16:1CoA) → h c H+ + hdcea c Hexadecenoate (n-C16:1) + coa c Coenzyme A  (cytosol)
   Genes: NP_217276 or YP_177694

667. h2o c+lcts c→gal c+glc D c (LACZ__cytop), EC 3.2.1.108, 3.2.1.23
   lcts c Lactose C12H22O11 + h2o c H2O H2O → gal c D-Galactose + glc D c D-Glucose  (cytosol)
   Genes: NP_216582

668. atp c+gal c→adp c+gal1p c+h c (GALKr__cytop), EC 2.7.1.6
   gal c D-Galactose + atp c ATP C10H12N5O13P3 → adp c ADP C10H12N5O10P2 + h c H+ + gal1p c Alpha-D-Galactose 1-phosphate  (cytosol)
   Genes: NP_214687

669. fadh2 c+2.0fecrm c→fad c+2.0fe2 c+2.0fecrm un c+2.0h c (FECRMR1__cytop)
   2 fecrm c Ferrichrome + fadh2 c Flavin adenine dinucleotide reduced → 2 h c H+ + 2 fecrm un c Ferrichrome minus Fe(III) + fad c Flavin adenine dinucleotide oxidized + 2 fe2 c Fe2+ mitochondria  (cytosol)

670. malt c+malttr c→glc D c+maltttr c (AMALT1__cytop), EC 2.4.1.25
   malttr c Maltotriose C18H32O16 + malt c Maltose C12H22O11 → maltttr c Maltotetraose + glc D c D-Glucose  (cytosol)
   Genes: NP_217853

671. malt c+maltttr c→glc D c+maltpt c (AMALT2__cytop), EC 2.4.1.25
   maltttr c Maltotetraose + malt c Maltose C12H22O11 → maltpt c Maltopentaose + glc D c D-Glucose  (cytosol)
   Genes: NP_217853

672. malt c+maltpt c→glc D c+malthx c (AMALT3__cytop), EC 2.4.1.25
   maltpt c Maltopentaose + malt c Maltose C12H22O11 → malthx c Maltohexaose + glc D c D-Glucose  (cytosol)
   Genes: NP_217853

673. malt c+malthx c→glc D c+malthp c (AMALT4__cytop), EC 2.4.1.25
   malthx c Maltohexaose + malt c Maltose C12H22O11 → glc D c D-Glucose + malthp c Maltoheptaose  (cytosol)
   Genes: NP_217853

674. murein5p5p p→ala D p+murein5px4p p (MCTP1App__cytop)
   murein5p5p p Two linked disacharide pentapeptide murein units (uncrosslinked, middle of chain) → ala D p D-Alanine + murein5px4p p Two disacharide linked murein units, pentapeptide crosslinked tetrapeptide (A2pm->D-ala) (middle of chain)  (periplasm)
   Genes: NP_217351

675. h2o p+murein5px4p p→alaala p+murein3px4p p (MLDCP1App__cytop), EC 3.4.17.13
   murein5px4p p Two disacharide linked murein units, pentapeptide crosslinked tetrapeptide (A2pm->D-ala) (middle of chain) + h2o p H2O H2O → alaala p D-Alanyl-D-alanine + murein3px4p p Two disacharide linked murein units, tripeptide crosslinked tetrapeptide (A2pm->D-ala) (middle of chain)  (periplasm)

676. atp c+fpram c→adp c+air c+2.0h c+pi c (PRAIS__cytop), EC 6.3.3.1
   fpram c 2-(Formamido)-N1-(5-phospho-D-ribosyl)acetamidine + atp c ATP C10H12N5O13P3 → pi c Phosphate + adp c ADP C10H12N5O10P2 + 2 h c H+ + air c 5-amino-1-(5-phospho-D-ribosyl)imidazole  (cytosol)
   Genes: NP_215576

677. air c+atp c+hco3 c→5caiz c+adp c+h c+pi c (AIRC2__cytop), EC 6.3.4.18
   air c 5-amino-1-(5-phospho-D-ribosyl)imidazole + atp c ATP C10H12N5O13P3 + hco3 c Bicarbonate → pi c Phosphate + adp c ADP C10H12N5O10P2 + h c H+ + 5caiz c 5-phosphoribosyl-5-carboxyaminoimidazole  (cytosol)
   Genes: NP_218204

678. atp c+gtp c→amp c+gdptp c+h c (GTPDPK__cytop), EC 2.7.6.5
   atp c ATP C10H12N5O13P3 + gtp c GTP C10H12N5O14P3 → amp c AMP C10H12N5O7P + gdptp c Guanosine 3'-diphosphate 5'-triphosphate + h c H+  (cytosol)
   Genes: NP_218307

679. gdptp c+h2o c→gtp c+ppi c (GDPTPDP__cytop), EC 3.1.7.2
   gdptp c Guanosine 3'-diphosphate 5'-triphosphate + h2o c H2O H2O → ppi c Diphosphate + gtp c GTP C10H12N5O14P3  (cytosol)
   Genes: NP_218307

680. h2o c+op4en c→4h2opntn c (OP4ENH__cytop), EC 4.2.1.80
   op4en c 2-Oxopent-4-enoate + h2o c H2O H2O → 4h2opntn c 4-Hydroxy-2-oxopentanoate  (cytosol)
   Genes: NP_214899

681. gtp c→35cgmp c+ppi c (GUACYC__cytop), EC 4.6.1.2, 4.6.1.1
   gtp c GTP C10H12N5O14P3 → ppi c Diphosphate + 35cgmp c 3',5'-Cyclic GMP  (cytosol)

682. 6pgc c→2ddg6p c+h2o c (EDD__cytop), EC 4.2.1.12
   6pgc c 6-Phospho-D-gluconate → 2ddg6p c 2-Dehydro-3-deoxy-D-gluconate 6-phosphate + h2o c H2O H2O  (cytosol)
   Genes: NP_214943

683. atp c+gdp c→amp c+h c+ppgpp c (GDPDPK__cytop), EC 2.7.6.5
   gdp c GDP C10H12N5O11P2 + atp c ATP C10H12N5O13P3 → amp c AMP C10H12N5O7P + ppgpp c Guanosine 3',5'-bis(diphosphate) + h c H+  (cytosol)
   Genes: NP_218307

684. h2o c+ppgpp c→gdp c+ppi c (PPGPPDP__cytop), EC 3.1.7.2
   ppgpp c Guanosine 3',5'-bis(diphosphate) + h2o c H2O H2O → gdp c GDP C10H12N5O11P2 + ppi c Diphosphate  (cytosol)
   Genes: NP_218307

685. h2o c+2hh24dd c→4h2kpi c (2HH24DDH__cytop)
   2hh24dd c 2-Hydroxyhepta-2-4-dienedioate + h2o c H2O H2O → 4h2kpi c 4-Hydroxy-2-ketopimelate  (cytosol)
   Genes: NP_214899

686. adp c+2mb p c→atp c+2mba c (ACKILE__cytop)
   adp c ADP C10H12N5O10P2 + 2mb p c 2 methylbutanoyl p → 2mba c 2 methyl butanoic acid + atp c ATP C10H12N5O13P3  (cytosol)
   Genes: NP_215963

687. 2.0cpgn c+rbflvrd c→2.0cpgn un c+2.0fe2 c+2.0h c+ribflv c (CPGNR3__cytop)
   rbflvrd c Reduced riboflavin + 2 cpgn c Coprogen → 2 h c H+ + ribflv c Riboflavin C17H20N4O6 + 2 fe2 c Fe2+ mitochondria + 2 cpgn un c Coprogen unloaded (no Fe(III))  (cytosol)

688. h2o c+stcoa c→coa c+h c+ocdca c (FACOAE180__cytop), EC 3.1.2.2
   stcoa c Stearoyl-CoA (n-C18:0CoA) + h2o c H2O H2O → h c H+ + ocdca c Octadecanoate (n-C18:0) + coa c Coenzyme A  (cytosol)
   Genes: NP_217276 or YP_177694

689. h2o p+murein5px3p p→alaala p+murein3px3p p (MLDCP3App__cytop), EC 3.4.17.13
   murein5px3p p Two disacharide linked murein units, pentapeptide corsslinked tripeptide (A2pm->A2pm) (middle of chain) + h2o p H2O H2O → alaala p D-Alanyl-D-alanine + murein3px3p p Two disacharide linked murein units, tripeptide crosslinked tripeptide (A2pm->A2pm) (middle of chain)  (periplasm)

690. h2o p+murein3px3p p→murein3p3p p (MLDEP1pp__cytop)
   murein3px3p p Two disacharide linked murein units, tripeptide crosslinked tripeptide (A2pm->A2pm) (middle of chain) + h2o p H2O H2O → murein3p3p p Two linked disacharide tripeptide murein units (uncrosslinked, middle of chain)  (periplasm)

691. 2.0feenter c+rbflvrd c→2.0enter c+2.0fe2 c+2.0h c+ribflv c (FEENTERR3__cytop)
   2 feenter c Fe-enterobactin + rbflvrd c Reduced riboflavin → 2 h c H+ + 2 enter c Enterochelin + ribflv c Riboflavin C17H20N4O6 + 2 fe2 c Fe2+ mitochondria  (cytosol)

692. clpn160 p+h2o p→h p+pa160 p+pg160 p (CLPNH160pp__cytop)
   clpn160 p Cardiolipin (tetrahexadecanoyl, n-C16:0) + h2o p H2O H2O → pg160 p Phosphatidylglycerol (dihexadecanoyl, n-C16:0) + h p H+ + pa160 p 1,2-dihexadecanoyl-sn-glycerol 3-phosphate  (periplasm)

693. atp c+rnam c→adp c+h c+nmn c (RNMK__cytop), EC 2.7.1.22
   atp c ATP C10H12N5O13P3 + rnam c N Ribosylnicotinamide C11H15N2O5 → nmn c NMN C11H14N2O8P + adp c ADP C10H12N5O10P2 + h c H+  (cytosol)
   Genes: NP_216712

694. ru5p D c→db4p c+for c+h c (DB4PS__cytop), EC 4.1.99.12
   ru5p D c D-Ribulose 5-phosphate → for c Formate + h c H+ + db4p c 3,4-dihydroxy-2-butanone 4-phosphate  (cytosol)
   Genes: NP_215411 or NP_215917

695. glycogen c→bglycogen c (GLBRAN2__cytop), EC 2.4.1.18
   glycogen c Glycogen C6H10O5 → bglycogen c Branching glycogen  (cytosol)
   Genes: NP_216954

696. bglycogen c→glycogen c (GLDBRAN2__cytop), EC 2.4.1.18
   bglycogen c Branching glycogen → glycogen c Glycogen C6H10O5  (cytosol)
   Genes: NP_215664

697. atp c+pnto R c→4ppan c+adp c+h c (PNTK__cytop), EC 2.7.1.33
   pnto R c (R)-Pantothenate + atp c ATP C10H12N5O13P3 → adp c ADP C10H12N5O10P2 + h c H+ + 4ppan c D-4'-Phosphopantothenate  (cytosol)
   Genes: NP_217638

698. atp c+glu D c+uama c→adp c+h c+pi c+uamag c (UAMAGS__cytop), EC 6.3.2.9
   uama c UDP-N-acetylmuramoyl-L-alanine + glu D c D-Glutamate + atp c ATP C10H12N5O13P3 → pi c Phosphate + adp c ADP C10H12N5O10P2 + h c H+ + uamag c UDP-N-acetylmuramoyl-L-alanyl-D-glutamate  (cytosol)
   Genes: YP_177680

699. ru5p D c⇌xu5p D c (RPE__cytop), EC 5.1.3.1
   ru5p D c D-Ribulose 5-phosphate ⇌ xu5p D c D-Xylulose 5-phosphate  (cytosol)
   Genes: NP_215271